Glycolysis / Gluconeogenesis - Ralstonia solanacearum UY031
KEGG pathway rsy00010
Organism: Ralstonia solanacearum UY031 (Prokaryotes > Bacteria > Betaproteobacteria > Ralstonia)
Genes are placed on KEGG's reference pathway by orthology. The organism may not use every step.
Only part of this genome's gene assignments is listed here.
Class: Metabolism > Carbohydrate metabolism

Gluconeogenesis, oxaloacetate => fructose-6P (module M00003, complete in this genome):
1. Oxaloacetate => Phosphoenolpyruvate. GTP + Oxaloacetate <=> GDP + Phosphoenolpyruvate + CO2 (R00431, EC 4.1.1.32). Catalysed by phosphoenolpyruvate carboxykinase (GTP): pckG (RSUY_00210). Alternatively: ITP + Oxaloacetate <=> IDP + Phosphoenolpyruvate + CO2 (R00726, EC 4.1.1.32). Catalysed by phosphoenolpyruvate carboxykinase (GTP): pckG.
2. Phosphoenolpyruvate <=> 2-Phospho-D-glycerate. 2-Phospho-D-glycerate <=> Phosphoenolpyruvate + H2O (R00658, EC 4.2.1.11). Catalysed by enolase 1/2/3: RSUY_15460.
3. 2-Phospho-D-glycerate <=> 3-Phospho-D-glycerate (R01518, EC 5.4.2.11). Catalysed by 2,3-bisphosphoglycerate-dependent phosphoglycerate mutase: RSUY_29210; 2,3-bisphosphoglycerate-dependent phosphoglycerate mutase: pspA_2 (RSUY_27660).
4. 3-Phospho-D-glycerate <=> 3-Phospho-D-glyceroyl phosphate. Reaction R01512.
5. 3-Phospho-D-glyceroyl phosphate <=> D-Glyceraldehyde 3-phosphate. D-Glyceraldehyde 3-phosphate + Orthophosphate + NAD+ <=> 3-Phospho-D-glyceroyl phosphate + NADH + H+ (R01061, EC 1.2.1.12). Catalysed by glyceraldehyde 3-phosphate dehydrogenase (phosphorylating): gapA (RSUY_07150).
6. D-Glyceraldehyde 3-phosphate <=> Glycerone phosphate. Reaction R01015.
7. Glycerone phosphate + D-Glyceraldehyde 3-phosphate <=> D-Fructose 1,6-bisphosphate. Reaction R01068.
8. D-Fructose 1,6-bisphosphate => D-Fructose 6-phosphate. D-Fructose 1,6-bisphosphate + H2O <=> D-Fructose 6-phosphate + Orthophosphate (R00762, EC 3.1.3.11). Catalysed by fructose-1,6-bisphosphatase I: fbp_2 (RSUY_13100).

Pyruvate oxidation, pyruvate => acetyl-CoA (module M00307, complete in this genome):
1. Pyruvate + Thiamin diphosphate => 2-(alpha-Hydroxyethyl)thiamine diphosphate. Pyruvate + Thiamin diphosphate <=> 2-(alpha-Hydroxyethyl)thiamine diphosphate + CO2 (R00014, EC 1.2.4.1). Catalysed by pyruvate dehydrogenase E1 component: aceE (RSUY_21100).
2. 2-(alpha-Hydroxyethyl)thiamine diphosphate + Enzyme N6-(lipoyl)lysine <=> [Dihydrolipoyllysine-residue acetyltransferase] S-acetyldihydrolipoyllysine + Thiamin diphosphate (R03270, EC 1.2.4.1). Catalysed by pyruvate dehydrogenase E1 component: aceE.
3. [Dihydrolipoyllysine-residue acetyltransferase] S-acetyldihydrolipoyllysine <=> Acetyl-CoA + Enzyme N6-(dihydrolipoyl)lysine. Acetyl-CoA + Enzyme N6-(dihydrolipoyl)lysine <=> CoA + [Dihydrolipoyllysine-residue acetyltransferase] S-acetyldihydrolipoyllysine (R02569, EC 2.3.1.12). Catalysed by pyruvate dehydrogenase E2 component (dihydrolipoyllysine-residue acetyltransferase): aceF (RSUY_21090).
  Alternative to steps 1-3: Pyruvate => Acetyl-CoA. Pyruvate + CoA + NAD+ <=> Acetyl-CoA + CO2 + NADH + H+ (R00209, EC 1.2.1.104). Catalysed by pyruvate dehydrogenase E1 component: aceE; dihydrolipoyl dehydrogenase: lpd (RSUY_17070), lpdA (RSUY_21070); pyruvate dehydrogenase E2 component (dihydrolipoyllysine-residue acetyltransferase): aceF.
4. Enzyme N6-(dihydrolipoyl)lysine <=> Enzyme N6-(lipoyl)lysine. Enzyme N6-(dihydrolipoyl)lysine + NAD+ <=> Enzyme N6-(lipoyl)lysine + NADH + H+ (R07618, EC 1.8.1.4). Catalysed by dihydrolipoyl dehydrogenase: lpd, lpdA.

Glycolysis (Embden-Meyerhof pathway), glucose => pyruvate (module M00001, partly present):
1. alpha-D-Glucose => alpha-D-Glucose 6-phosphate. ATP + alpha-D-Glucose <=> ADP + alpha-D-Glucose 6-phosphate (R01786, EC 2.7.1.2). Catalysed by glucokinase: glk (RSUY_45390).
2. alpha-D-Glucose 6-phosphate <=> D-Fructose 6-phosphate (R13199, EC 5.3.1.9). Catalysed by glucose-6-phosphate isomerase: pgi (RSUY_20360).
3. D-Fructose 6-phosphate => D-Fructose 1,6-bisphosphate. Reaction R00756 or R05805.
4. D-Fructose 1,6-bisphosphate <=> Glycerone phosphate + D-Glyceraldehyde 3-phosphate. Reaction R01068.
5. Glycerone phosphate <=> D-Glyceraldehyde 3-phosphate. Reaction R01015.
6. D-Glyceraldehyde 3-phosphate <=> 3-Phospho-D-glyceroyl phosphate. Reaction R01061 (gapA), as in step 5 of module M00003.
7. 3-Phospho-D-glyceroyl phosphate <=> 3-Phospho-D-glycerate. Reaction R01512.
8. 3-Phospho-D-glycerate <=> 2-Phospho-D-glycerate. Reaction R01518 (RSUY_29210, pspA_2), as in step 3 of module M00003.
9. 2-Phospho-D-glycerate <=> Phosphoenolpyruvate. Reaction R00658 (RSUY_15460), as in step 2 of module M00003.
10. Phosphoenolpyruvate => Pyruvate. ATP + Pyruvate <=> ADP + Phosphoenolpyruvate (R00200, EC 2.7.1.40). Catalysed by pyruvate kinase: ttuE (RSUY_02130), pykA (RSUY_26840).

Further reactions:
  alpha-D-Glucose <=> beta-D-Glucose (R01602, EC 5.1.3.3). Catalysed by aldose 1-epimerase: galM (RSUY_15050).
  beta-D-Glucose => beta-D-Glucose 6-phosphate. ATP + beta-D-Glucose <=> ADP + beta-D-Glucose 6-phosphate (R01600, EC 2.7.1.2). Catalysed by glucokinase: glk.
  alpha-D-Glucose 6-phosphate <=> beta-D-Glucose 6-phosphate (R02739, EC 5.3.1.9). Catalysed by glucose-6-phosphate isomerase: pgi.
  alpha-D-Glucose 6-phosphate <=> beta-D-Fructose 6-phosphate (R02740, EC 5.3.1.9). Catalysed by glucose-6-phosphate isomerase: pgi.
  Pyruvate <=> Phosphoenolpyruvate. ATP + Pyruvate + H2O <=> AMP + Phosphoenolpyruvate + Orthophosphate (R00199, EC 2.7.9.2). Catalysed by pyruvate, water dikinase: ppsA_1 (RSUY_18620).
  Acetate => Acetyl-CoA. ATP + Acetate + CoA <=> AMP + Diphosphate + Acetyl-CoA (R00235, EC 6.2.1.1). Catalysed by acetyl-CoA synthetase: RSUY_22620, acsA_1 (RSUY_38620), acsA_2 (RSUY_45090).
  Acetaldehyde <=> Acetate. Acetaldehyde + NAD+ + H2O <=> Acetate + NADH + H+ (R00710, EC 1.2.1.3). Catalysed by aldehyde dehydrogenase (NAD+): ald (RSUY_18980), puuC_2 (RSUY_24330), puuC_3 (RSUY_42130).
  Acetaldehyde <=> Acetate. Acetaldehyde + NADP+ + H2O <=> Acetate + NADPH + H+ (R00711, EC 1.2.1.-). Catalysed by aldehyde dehydrogenase: ald1 (RSUY_03290).
  Ethanol <=> Acetaldehyde. Ethanol + NADP+ <=> Acetaldehyde + NADPH + H+ (R00746, EC 1.1.1.2). Catalysed by alcohol dehydrogenase (NADP+): adhA_1 (RSUY_13270).
  Ethanol <=> Acetaldehyde. Ethanol + NAD+ <=> Acetaldehyde + NADH + H+ (R00754, EC 1.1.1.1). Catalysed by S-(hydroxymethyl)glutathione dehydrogenase / alcohol dehydrogenase: flhA (RSUY_26470); alcohol dehydrogenase, propanol-preferring: RSUY_03270, adhA_2 (RSUY_22150).
  D-Glucose 1-phosphate <=> alpha-D-Glucose 6-phosphate (R00959, EC 5.4.2.2). Catalysed by phosphomannomutase / phosphoglucomutase: algC (RSUY_09080).

Modules complete in this genome:
  Glycolysis, core module involving three-carbon compounds (M00002)
  Gluconeogenesis, oxaloacetate => fructose-6P (M00003)
  Pyruvate oxidation, pyruvate => acetyl-CoA (M00307)
